L-phenylalanine degradation II (anaerobic) in an organism or community that the file does not name
Subsystem of GCA_042849935.1 (dienerlab/2026_strain_course), a genome-scale metabolic model of an organism or community that the file does not name. It holds 12 reactions and 5 genes.

1. Phenylacetaldehyde:NAD+ oxidoreductase, EC 1.2.1.39
   H2O + NAD + alpha-Tolualdehyde <=> H+ + NADH + PACT  (cytosol)
   Genes: BAABZL010000001_1_3735 or BAABZL010000001_1_5798

2. L-Aspartate:2-oxoglutarate aminotransferase, EC 2.6.1.1, 2.6.1.57, 2.6.1.27
   2-Oxoglutarate + L-Aspartate <=> L-Glutamate + Oxaloacetate  (cytosol)
   Genes: BAABZL010000001_1_3366 or BAABZL010000001_1_4412 or BAABZL010000001_1_4995

3. L-Tryptophan:2-oxoglutarate aminotransferase, EC 2.6.1.1, 2.6.1.57, 2.6.1.27
   2-Oxoglutarate + L-Tryptophan <=> L-Glutamate + Indolepyruvate  (cytosol)
   Genes: BAABZL010000001_1_3366 or BAABZL010000001_1_4412 or BAABZL010000001_1_4995

4. L-Phenylalanine:2-oxoglutarate aminotransferase, EC 2.6.1.1, 2.6.1.57, 2.6.1.27
   2-Oxoglutarate + L-Phenylalanine <=> L-Glutamate + Phenylpyruvate  (cytosol)
   Genes: BAABZL010000001_1_3366 or BAABZL010000001_1_4412 or BAABZL010000001_1_4995

5. L-Tyrosine:2-oxoglutarate aminotransferase, EC 2.6.1.1, 2.6.1.57, 2.6.1.27
   2-Oxoglutarate + L-Tyrosine <=> L-Glutamate + p-hydroxyphenylpyruvate  (cytosol)
   Genes: BAABZL010000001_1_3366 or BAABZL010000001_1_4412 or BAABZL010000001_1_4995

6. L-Cysteine:2-oxoglutarate aminotransferase, EC 2.6.1.1, 2.6.1.57, 2.6.1.27
   2-Oxoglutarate + L-Cysteine <=> L-Glutamate + Mercaptopyruvate  (cytosol)
   Genes: BAABZL010000001_1_3366 or BAABZL010000001_1_4412 or BAABZL010000001_1_4995

7. L-Cysteate:2-oxoglutarate aminotransferase, EC 2.6.1.1, 2.6.1.57, 2.6.1.27
   2-Oxoglutarate + L-Cysteate <=> L-Glutamate + 3-Sulfopyruvate  (cytosol)
   Genes: BAABZL010000001_1_3366 or BAABZL010000001_1_4412 or BAABZL010000001_1_4995

8. 3-Sulfino-L-alanine:2-oxoglutarate aminotransferase, EC 2.6.1.1, 2.6.1.57, 2.6.1.27
   2-Oxoglutarate + 3-Sulfinoalanine <=> L-Glutamate + 3-Sulfinopyruvate  (cytosol)
   Genes: BAABZL010000001_1_3366 or BAABZL010000001_1_4412 or BAABZL010000001_1_4995

9. 5-Hydroxy-L-tryptophan:2-oxoglutarate aminotransferase, EC 2.6.1.1, 2.6.1.57, 2.6.1.27
   2-Oxoglutarate + 5-Hydroxy-L-tryptophan <=> L-Glutamate + 5-Hydroxyindolepyruvate  (cytosol)
   Genes: BAABZL010000001_1_3366 or BAABZL010000001_1_4412 or BAABZL010000001_1_4995

10. 2-keto-4-methylthiobutyrate transamination, EC 2.6.1.1, 2.6.1.57, 2.6.1.27
   L-Glutamate + 4-methylthio 2-oxobutyrate <=> 2-Oxoglutarate + L-Methionine  (cytosol)
   Genes: BAABZL010000001_1_3366 or BAABZL010000001_1_4412 or BAABZL010000001_1_4995

11. L-erythro-4-Hydroxyglutamate:2-oxoglutarate aminotransferase, EC 2.6.1.1, 2.6.1.57, 2.6.1.27
   2-Oxoglutarate + (2S,4R)-2-amino-4-hydroxypentanedioate <=> L-Glutamate + (2R)-2-hydroxy-4-oxopentanedioate  (cytosol)
   Genes: BAABZL010000001_1_3366 or BAABZL010000001_1_4412 or BAABZL010000001_1_4995

12. L-arogenate:2-oxoglutarate aminotransferase, EC 2.6.1.1, 2.6.1.57, 2.6.1.27
   Oxaloacetate + Pretyrosine <=> L-Aspartate + Prephenate  (cytosol)
   Genes: BAABZL010000001_1_3366 or BAABZL010000001_1_4412 or BAABZL010000001_1_4995